Biosynthesis of unsaturated fatty acids - Francisella tularensis subsp. novicida F6168
KEGG pathway ftd01040
Organism: Francisella tularensis subsp. novicida F6168 (Prokaryotes > Bacteria > other Gammaproteobacteria > Francisella)
The steps and any description are KEGG's general ones. This genome's genes are matched to them by orthology.
Class: Metabolism > Lipid metabolism

[Reactions]
  Stearoyl-CoA => Oleoyl-CoA. Stearoyl-CoA + 2 Ferrocytochrome b5 + Oxygen + 2 H+ <=> Oleoyl-CoA + 2 Ferricytochrome b5 + 2 H2O (R02222, EC 1.14.19.1). Catalysed by stearoyl-CoA desaturase (Delta-9 desaturase): AS84_933, AS84_1042.
  Palmitoyl-CoA => Palmitoleoyl-CoA. Palmitoyl-CoA + 2 Ferrocytochrome b5 + Oxygen + 2 H+ <=> Palmitoleoyl-CoA + 2 Ferricytochrome b5 + 2 H2O (R12173, EC 1.14.19.1). Catalysed by stearoyl-CoA desaturase (Delta-9 desaturase): AS84_933, AS84_1042.
